NAD de novo biosynthesis IV (anaerobic) in Brevundimonas naejangsanensis
Subsystem of Brevundimonas-naejangsanensis (paromita98/RECONSTRUCTION-OF-GENOME-SCALE-METABOLIC-MODEL), a genome-scale metabolic model of Brevundimonas naejangsanensis. It holds 6 reactions and 1 gene.

1. ATP:nicotinamide-nucleotide adenylyltransferase (rxn00105_c0), EC 2.7.7.18
   ATP + Nicotinamide ribonucleotide <=> PPi + NAD  (cytosol)

2. glycerone phosphate:iminosuccinate alkyltransferase (cyclizing) (rxn02988_c0), EC 2.5.1.72
   Iminoaspartate + Glycerone-phosphate => 2 H2O + Phosphate + Quinolinate  (cytosol)
   Genes: NZ_CP032707_1_1563575_1564471

3. Nicotinate-nucleotide:pyrophosphate phosphoribosyltransferase (carboxylating) (rxn02402_c0), EC 2.4.2.19
   H+ + PRPP + Quinolinate => PPi + CO2 + Nicotinate ribonucleotide  (cytosol)

4. ATP:nicotinamide-nucleotide adenylyltransferase (rxn02155_c0), EC 2.7.7.18
   ATP + Nicotinate ribonucleotide <=> PPi + Deamido-NAD  (cytosol)

5. deamido-NAD+:ammonia ligase (AMP-forming) (rxn00138_c0), EC 6.3.5.1
   NH3 + ATP + Deamido-NAD => PPi + 2 H+ + AMP + NAD  (cytosol)

6. Deamido-NAD+:L-glutamine amido-ligase (AMP-forming) (rxn00190_c0), EC 6.3.5.1
   H2O + ATP + Deamido-NAD + L-Glutamine => PPi + 2 H+ + AMP + NAD + L-Glutamate  (cytosol)